Alanine, aspartate and glutamate metabolism - Salmonella enterica subsp. enterica serovar Bovismorbificans
KEGG pathway senb00250
Organism: Salmonella enterica subsp. enterica serovar Bovismorbificans (Prokaryotes > Bacteria > Enterobacteria > Salmonella)
The steps and any description are KEGG's general ones. This genome's genes are matched to them by orthology.
Class: Metabolism > Amino acid metabolism

## GABA (gamma-Aminobutyrate) shunt (module M00027, partly present)
Step 1: L-Glutamate => 4-Aminobutanoate. Reaction R00261. No gene is listed for this step.
Step 2: 4-Aminobutanoate <=> Succinate semialdehyde. 4-Aminobutanoate + 2-Oxoglutarate <=> Succinate semialdehyde + L-Glutamate (R01648, EC 2.6.1.19). Catalysed by 4-aminobutyrate aminotransferase / (S)-3-amino-2-methylpropionate transaminase / 5-aminovalerate transaminase: gabT (BN855_28280).
Step 3: Succinate semialdehyde => Succinate. Succinate semialdehyde + NAD+ + H2O <=> Succinate + NADH + H+ (R00713, EC 1.2.1.16, 1.2.1.24). Catalysed by succinate-semialdehyde dehydrogenase / glutarate-semialdehyde dehydrogenase: BN855_28270, BN855_45930; succinate-semialdehyde dehydrogenase: BN855_15660. Alternatively: Succinate semialdehyde + NADP+ + H2O <=> Succinate + NADPH + H+ (R00714, EC 1.2.1.16, 1.2.1.79). Catalysed by succinate-semialdehyde dehydrogenase / glutarate-semialdehyde dehydrogenase: BN855_28270, BN855_45930; succinate-semialdehyde dehydrogenase: BN855_15660.

## Further reactions
* L-Glutamate <=> Ammonia + 2-Oxoglutarate. L-Glutamate + NAD+ + H2O <=> 2-Oxoglutarate + Ammonia + NADH + H+ (R00243, EC 1.4.1.3). Catalysed by glutamate dehydrogenase (NAD(P)+): gdh (BN855_18510).
* L-Glutamate <=> Ammonia + 2-Oxoglutarate. L-Glutamate + NADP+ + H2O <=> 2-Oxoglutarate + Ammonia + NADPH + H+ (R00248, EC 1.4.1.13, 1.4.1.3, 1.4.1.4). Catalysed by glutamate dehydrogenase (NAD(P)+): gdh; glutamate dehydrogenase (NADP+): gdhA (BN855_13330); glutamate synthase (NADPH) large chain: gltB (BN855_34080); glutamate synthase (NADPH) small chain: gltD (BN855_34090).
* L-Glutamine + 2-Oxoglutarate => L-Glutamate. 2 L-Glutamate + NADP+ <=> L-Glutamine + 2-Oxoglutarate + NADPH + H+ (R00114, EC 1.4.1.13). Catalysed by glutamate synthase (NADPH) large chain: gltB; glutamate synthase (NADPH) small chain: gltD.
* L-Glutamate => L-Glutamine. ATP + L-Glutamate + Ammonia <=> ADP + Orthophosphate + L-Glutamine (R00253, EC 6.3.1.2). Catalysed by glutamine synthetase: glnA (BN855_40730).
* L-Glutamine => Ammonia + L-Glutamate. L-Glutamine + H2O <=> L-Glutamate + Ammonia (R00256, EC 3.5.1.2, 6.3.5.5). Catalysed by glutaminase: BN855_15670; carbamoyl-phosphate synthase large subunit: carB (BN855_700); carbamoyl-phosphate synthase small subunit: carA (BN855_690).
* L-Glutamine => Carbamoyl phosphate. 2 ATP + L-Glutamine + HCO3- + H2O <=> 2 ADP + Orthophosphate + L-Glutamate + Carbamoyl phosphate (R00575, EC 6.3.5.5). Catalysed by carbamoyl-phosphate synthase large subunit: carB; carbamoyl-phosphate synthase small subunit: carA.
* 2-Oxoglutaramate => 2-Oxoglutarate. 2-Oxoglutaramate + H2O <=> 2-Oxoglutarate + Ammonia (R00269, EC 3.5.1.3). Catalysed by omega-amidase: BN855_2990.
* L-Glutamine => D-Glucosamine 6-phosphate. L-Glutamine + D-Fructose 6-phosphate <=> L-Glutamate + D-Glucosamine 6-phosphate (R00768, EC 2.6.1.16). Catalysed by glutamine---fructose-6-phosphate transaminase (isomerizing): glmS (BN855_39470).
* L-Glutamine => 5-Phosphoribosylamine. 5-Phosphoribosylamine + Diphosphate + L-Glutamate <=> L-Glutamine + 5-Phospho-alpha-D-ribose 1-diphosphate + H2O (R01072, EC 2.4.2.14). Catalysed by amidophosphoribosyltransferase: purF (BN855_24480).
* (S)-1-Pyrroline-5-carboxylate <=> L-Glutamate. (S)-1-Pyrroline-5-carboxylate + NAD+ + 2 H2O <=> L-Glutamate + NADH + H+ (R00707, EC 1.2.1.88). Catalysed by RHH-type transcriptional regulator, proline utilization regulon repressor / proline dehydrogenase / delta 1-pyrroline-5-carboxylate dehydrogenase: BN855_10800.
* (S)-1-Pyrroline-5-carboxylate <=> L-Glutamate. (S)-1-Pyrroline-5-carboxylate + NADP+ + 2 H2O <=> L-Glutamate + NADPH + H+ (R00708, EC 1.2.1.88). Catalysed by RHH-type transcriptional regulator, proline utilization regulon repressor / proline dehydrogenase / delta 1-pyrroline-5-carboxylate dehydrogenase: BN855_10800.
* L-Alanine <=> Pyruvate. L-Alanine + 2-Oxoglutarate <=> Pyruvate + L-Glutamate (R00258, EC 2.6.1.2). Catalysed by alanine-synthesizing transaminase: BN855_24130.
* 2-Oxosuccinamate => Oxaloacetate. 2-Oxosuccinamate + H2O <=> Oxaloacetate + Ammonia (R00348, EC 3.5.1.3). Catalysed by omega-amidase: BN855_2990.
* L-Aspartate <=> Oxaloacetate. L-Aspartate + 2-Oxoglutarate <=> Oxaloacetate + L-Glutamate (R00355, EC 2.6.1.1). Catalysed by aspartate aminotransferase: aspC (BN855_9400).
* L-Aspartate => Oxaloacetate. L-Aspartate + H2O + Oxygen <=> Oxaloacetate + Ammonia + Hydrogen peroxide (R00357, EC 1.4.3.16). Catalysed by L-aspartate oxidase: BN855_27380.
* L-Aspartate => L-Asparagine. ATP + L-Aspartate + Ammonia <=> AMP + Diphosphate + L-Asparagine (R00483, EC 6.3.1.1). Catalysed by aspartate--ammonia ligase: asnA (BN855_39650).
* L-Asparagine => L-Aspartate. L-Asparagine + H2O <=> L-Aspartate + Ammonia (R00485, EC 3.5.1.1). Catalysed by L-asparaginase: BN855_13280, BN855_31780, BN855_36760; L-asparaginase / beta-aspartyl-peptidase: yliA (BN855_8250).
* L-Aspartate => Fumarate. L-Aspartate <=> Fumarate + Ammonia (R00490, EC 4.3.1.1). Catalysed by aspartate ammonia-lyase: aspA (BN855_44010).
* L-Aspartate <=> D-Aspartate (R00491, EC 5.1.1.13). Catalysed by aspartate racemase: BN855_45820.
* L-Aspartate <=> L-Asparagine. ATP + L-Aspartate + L-Glutamine + H2O <=> AMP + Diphosphate + L-Asparagine + L-Glutamate (R00578, EC 6.3.5.4). Catalysed by asparagine synthase (glutamine-hydrolysing): asnB (BN855_6660).
* L-Aspartate => N6-(1,2-Dicarboxyethyl)-AMP. GTP + IMP + L-Aspartate <=> GDP + Orthophosphate + N6-(1,2-Dicarboxyethyl)-AMP (R01135, EC 6.3.4.4). Catalysed by adenylosuccinate synthase: BN855_44380.
* N6-(1,2-Dicarboxyethyl)-AMP => Fumarate. N6-(1,2-Dicarboxyethyl)-AMP <=> Fumarate + AMP (R01083, EC 4.3.2.2). Catalysed by adenylosuccinate lyase: purB (BN855_12580).
* L-Aspartate => N-Carbamoyl-L-aspartate. Carbamoyl phosphate + L-Aspartate <=> Orthophosphate + N-Carbamoyl-L-aspartate (R01397, EC 2.1.3.2). Catalysed by aspartate carbamoyltransferase catalytic subunit: pyrB (BN855_45360); aspartate carbamoyltransferase regulatory subunit: BN855_45350.
* L-Aspartate => N-(L-Arginino)succinate. ATP + L-Citrulline + L-Aspartate <=> AMP + Diphosphate + N-(L-Arginino)succinate (R01954, EC 6.3.4.5). Catalysed by argininosuccinate synthase: argG (BN855_33680).
* N-(L-Arginino)succinate => Fumarate. N-(L-Arginino)succinate <=> Fumarate + L-Arginine (R01086, EC 4.3.2.1). Catalysed by argininosuccinate lyase: BN855_42010.

## Compounds on the reference map, across all species
Ammonia; Pyruvate; L-Glutamate; 2-Oxoglutarate; Oxaloacetate; L-Alanine; Succinate; L-Aspartate; L-Glutamine; Fumarate; L-Asparagine; Citrate; Carbamoyl phosphate; Succinate semialdehyde; 4-Aminobutanoate; D-Glucosamine 6-phosphate; D-Aspartate; N-Carbamoyl-L-aspartate; 2-Oxoglutaramate; N-Acetyl-L-aspartate; 2-Oxosuccinamate; 5-Phosphoribosylamine; N-(L-Arginino)succinate; N6-(1,2-Dicarboxyethyl)-AMP; (S)-1-Pyrroline-5-carboxylate; N-Acetylaspartylglutamate; beta-Citryl-L-glutamate; N-Acetylaspartylglutamylglutamate

## Related pathways
* Glycolysis / Gluconeogenesis; Citrate cycle (TCA cycle); Arginine biosynthesis; Purine metabolism; Pyrimidine metabolism; Glycine, serine and threonine metabolism; Monobactam biosynthesis; Lysine biosynthesis; Arginine and proline metabolism; Histidine metabolism; beta-Alanine metabolism; Cyanoamino acid metabolism; D-Amino acid metabolism; Glutathione metabolism; Amino sugar and nucleotide sugar metabolism; Pyruvate metabolism; Glyoxylate and dicarboxylate metabolism; Butanoate metabolism; C5-Branched dibasic acid metabolism; Nicotinate and nicotinamide metabolism; Pantothenate and CoA biosynthesis; Porphyrin metabolism; Nitrogen metabolism
